Pseudomonas_putida_KT2440_SEED_model (yw595/SEED): Reactions with no subsystem (part 2 of 4)
Organism: Pseudomonas putida KT2440
658 reactions and 445 genes.

- H2O + Diisotetradecanoylphosphatidylglycerophosphate => Phosphate + H+ + Diisotetradecanoylphosphatidylglycerol in the cytosol. isotetradecanoyl-Phosphatidylglycerophosphate phosphohydrolase (EC 3.1.3.27), encoded by peg.513.
- L-Serine + CDP-1,2-diisotetradecanoylglycerol => CMP + H+ + Diisotetradecanoylphosphatidylserine in the cytosol. isotetradecanoyl-CDPdiacylglycerol-serine O-phosphatidyltransferase (EC 2.7.8.8), encoded by peg.4616.
- 2 H+ + Diisotetradecanoylphosphatidylserine <=> CO2 + Diisotetradecanoylphosphatidylethanolamine in the cytosol. isotetradecanoyl-phosphatidylserine decarboxylase (EC 4.1.1.65), encoded by peg.4841.
- CoA + hexadecanoyl-acp <=> Palmitoyl-CoA + ACP in the cytosol. hexadecanoyl-ACP:[acyl-carrier-protein] transferase (EC 2.3.1.2), encoded by peg.1897.
- Glycerol-3-phosphate + Palmitoyl-CoA => CoA + 1-hexadecanoyl-sn-glycerol 3-phosphate in the cytosol. palmitoyl-glycerol-3-phosphate O-acyltransferase (EC 2.3.1.15), encoded by (peg.1507) or (peg.1896 and peg.388).
- H2O + 1-hexadecanoyl-sn-glycerol 3-phosphate <=> H+ + Glycerol-3-phosphate + Palmitate in the cytosol. Lysophospholipase L1 (2-acylglycerophosphotidate, n-C16:0) (periplasm) (EC 3.1.1.5), encoded by (peg.4490) or (peg.5092).
- H2O + 2-tetradecanoyl-sn-glycerol 3-phosphate <=> H+ + Glycerol-3-phosphate + Myristic acid in the cytosol. Lysophospholipase L2 (2-acylglycerophosphotidate, n-C14:0) (EC 3.1.1.5), encoded by (peg.4490) or (peg.5092).
- Glycerol-3-phosphate + CDP-1,2-diisoheptadecanoylglycerol <=> CMP + Diisoheptadecanoylphosphatidylglycerophosphate in the cytosol. isoheptadecanoyl-CDPdiacylglycerol:sn-glycerol-3-phosphate 3-phosphatidyltransferase (EC 2.7.8.5), encoded by peg.4047.
- H2O + Diisoheptadecanoylphosphatidylglycerophosphate => Phosphate + H+ + Diisoheptadecanoylphosphatidylglycerol in the cytosol. isoheptadecanoyl-Phosphatidylglycerophosphate phosphohydrolase (EC 3.1.3.27), encoded by peg.513.
- Glycerol-3-phosphate + fa3coa => CoA + 1-isopentadecanoyl-sn-glycerol 3-phosphate in the cytosol. isopentadecanoyl-glycerol-3-phosphate O-acyltransferase (EC 2.3.1.15), encoded by (peg.1507) or (peg.1896 and peg.388).
- fa3coa + 1-isopentadecanoyl-sn-glycerol 3-phosphate => CoA + 1,2-diisopentadecanoyl-sn-glycerol 3-phosphate in the cytosol. isopentadecanoyl-1-acylglycerol-3-phosphate O-acyltransferase (EC 2.3.1.51), encoded by (peg.1829) or (peg.58) or (peg.914).
- CTP + 1,2-diisopentadecanoyl-sn-glycerol 3-phosphate <=> PPi + CDP-1,2-diisopentadecanoylglycerol in the cytosol. isopentadecanoyl-phosphatidate cytidylyltransferase (EC 2.7.7.41), encoded by peg.1583.
- Glycerol-3-phosphate + CDP-1,2-diisopentadecanoylglycerol <=> CMP + Diisopentadecanoylphosphatidylglycerophosphate in the cytosol. isopentadecanoyl-CDPdiacylglycerol:sn-glycerol-3-phosphate 3-phosphatidyltransferase (EC 2.7.8.5), encoded by peg.4047.
- H2O + Diisopentadecanoylphosphatidylglycerophosphate => Phosphate + H+ + Diisopentadecanoylphosphatidylglycerol in the cytosol. isopentadecanoyl-Phosphatidylglycerophosphate phosphohydrolase (EC 3.1.3.27), encoded by peg.513.
- L-Serine + CDP-1,2-diisopentadecanoylglycerol => CMP + H+ + Diisopentadecanoylphosphatidylserine in the cytosol. isopentadecanoyl-CDPdiacylglycerol-serine O-phosphatidyltransferase (EC 2.7.8.8), encoded by peg.4616.
- 2 H+ + Diisopentadecanoylphosphatidylserine <=> CO2 + Diisopentadecanoylphosphatidylethanolamine in the cytosol. isopentadecanoyl-phosphatidylserine decarboxylase (EC 4.1.1.65), encoded by peg.4841.
- ATP + 1,2-Diisopentadecanoyl-sn-glycerol <=> ADP + 1,2-diisopentadecanoyl-sn-glycerol 3-phosphate in the cytosol. isopentadecanoyl-Diacylglycerol kinase (EC 2.7.1.107), encoded by (peg.1623) or (peg.2947).
- Glycerol-3-phosphate + Ubiquinone-8 => Glycerone-phosphate + Ubiquinol-8 in the cytosol. glycerol-3-phosphate dehydrogenase (ubiquinone-8) (EC 1.1.5.3, 1.1.99.5), encoded by peg.1064.
- Glycerol-3-phosphate + CDP-1,2-didodecanoylglycerol <=> CMP + Phosphatidylglycerophosphate didodecanoyl in the cytosol. Phosphatidylglycerol synthase (n-C12:0) (EC 2.7.8.5), encoded by peg.4047.
- H2O + Phosphatidylglycerophosphate didodecanoyl => Phosphate + H+ + Phosphatidylglycerol didodecanoyl in the cytosol. phosphatidylglycerol phosphate phosphatase (n-C14:0) (EC 3.1.3.27), encoded by peg.513.
- Glycerol-3-phosphate + fa12coa => CoA + 1-anteisoheptadecanoyl-sn-glycerol 3-phosphate in the cytosol. anteisoheptadecanoyl-glycerol-3-phosphate O-acyltransferase (EC 2.3.1.15), encoded by (peg.1507) or (peg.1896 and peg.388).
- fa12coa + 1-anteisoheptadecanoyl-sn-glycerol 3-phosphate => CoA + 1,2-dianteisoheptadecanoyl-sn-glycerol 3-phosphate in the cytosol. anteisoheptadecanoyl-1-acylglycerol-3-phosphate O-acyltransferase (EC 2.3.1.51), encoded by (peg.1829) or (peg.58) or (peg.914).
- CTP + 1,2-dianteisoheptadecanoyl-sn-glycerol 3-phosphate <=> PPi + CDP-1,2-dianteisoheptadecanoylglycerol in the cytosol. anteisoheptadecanoyl-phosphatidate cytidylyltransferase (EC 2.7.7.41), encoded by peg.1583.
- L-Serine + CDP-1,2-dianteisoheptadecanoylglycerol => CMP + H+ + Dianteisoheptadecanoylphosphatidylserine in the cytosol. anteisoheptadecanoyl-CDPdiacylglycerol-serine O-phosphatidyltransferase (EC 2.7.8.8), encoded by peg.4616.
- 2 H+ + Dianteisoheptadecanoylphosphatidylserine <=> CO2 + Dianteisoheptadecanoylphosphatidylethanolamine in the cytosol. anteisoheptadecanoyl-phosphatidylserine decarboxylase (EC 4.1.1.65), encoded by peg.4841.
- Glycerol-3-phosphate + CDP-1,2-dianteisoheptadecanoylglycerol <=> CMP + Dianteisoheptadecanoylphosphatidylglycerophosphate in the cytosol. anteisoheptadecanoyl-CDPdiacylglycerol:sn-glycerol-3-phosphate 3-phosphatidyltransferase (EC 2.7.8.5), encoded by peg.4047.
- H2O + Dianteisoheptadecanoylphosphatidylglycerophosphate => Phosphate + H+ + Dianteisoheptadecanoylphosphatidylglycerol in the cytosol. anteisoheptadecanoyl-Phosphatidylglycerophosphate phosphohydrolase (EC 3.1.3.27), encoded by peg.513.
- 2 Dianteisoheptadecanoylphosphatidylglycerol <=> Glycerol + Anteisoheptadecanoylcardiolipin (B. subtilis) in the cytosol. anteisoheptadecanoyl-cardiolipin synthase, encoded by peg.5295.
- 2 Dianteisopentadecanoylphosphatidylglycerol <=> Glycerol + Anteisopentadecanoylcardiolipin (B. subtilis) in the cytosol. anteisopentadecanoyl-cardiolipin synthase, encoded by peg.5295.
- Glycerol [cytosol] <=> Glycerol [extracellular]. glycerol transport in/out via diffusion reversible, encoded by peg.1067.
- 2 Phosphatidylglycerol ditetradecanoyl <=> Glycerol + Myristoylcardiolipin (B. subtilis) in the cytosol. myristoyl-cardiolipin synthase, encoded by peg.5295.
- ATP + 1,2-Dianteisoheptadecanoyl-sn-glycerol <=> ADP + 1,2-dianteisoheptadecanoyl-sn-glycerol 3-phosphate in the cytosol. anteisoheptadecanoyl-Diacylglycerol kinase (EC 2.7.1.107), encoded by (peg.1623) or (peg.2947).
- H2O + 1-dodecanoyl-sn-glycerol 3-phosphate <=> H+ + Glycerol-3-phosphate + ddca in the cytosol. Lysophospholipase L1 (2-acylglycerophosphotidate, n-C12:0) (periplasm) (EC 3.1.1.5), encoded by (peg.4490) or (peg.5092).
- H2O + 2-octadecanoyl-sn-glycerol 3-phosphate <=> H+ + Glycerol-3-phosphate + ocdca in the cytosol. Lysophospholipase L2 (2-acylglycerophosphotidate, n-C18:0) (EC 3.1.1.5), encoded by (peg.4490) or (peg.5092).
- Glycerol-3-phosphate + Myristoyl-CoA => CoA + 1-tetradecanoyl-sn-glycerol 3-phosphate in the cytosol. myristoyl-glycerol-3-phosphate O-acyltransferase (EC 2.3.1.15), encoded by (peg.1507) or (peg.1896 and peg.388).
- Myristoyl-CoA + 1-tetradecanoyl-sn-glycerol 3-phosphate => CoA + 1,2-ditetradecanoyl-sn-glycerol 3-phosphate in the cytosol. myristoyl-1-acylglycerol-3-phosphate O-acyltransferase (EC 2.3.1.51), encoded by (peg.1829) or (peg.58) or (peg.914).
- CTP + 1,2-ditetradecanoyl-sn-glycerol 3-phosphate <=> PPi + CDP-1,2-ditetradecanoylglycerol in the cytosol. CDP-diacylglycerol synthetase (n-C14:0) (EC 2.7.7.41), encoded by peg.1583.
- L-Serine + CDP-1,2-ditetradecanoylglycerol => CMP + H+ + phosphatidylserine ditetradecanoyl in the cytosol. Phosphatidylserine syntase (n-C14:0) (EC 2.7.8.8), encoded by peg.4616.
- 2 H+ + phosphatidylserine ditetradecanoyl <=> CO2 + phosphatidylethanolamine ditetradecanoyl in the cytosol. Phosphatidylserine decarboxylase (n-C14:0) (EC 4.1.1.65), encoded by peg.4841.
- Glycerol-3-phosphate + CDP-1,2-ditetradecanoylglycerol <=> CMP + Phosphatidylglycerophosphate ditetradecanoyl in the cytosol. Phosphatidylglycerol synthase (n-C14:0) (EC 2.7.8.5), encoded by peg.4047.
- H2O + Phosphatidylglycerophosphate ditetradecanoyl => Phosphate + H+ + Phosphatidylglycerol ditetradecanoyl in the cytosol. phosphatidylglycerol phosphate phosphatase (n-C14:0) (EC 3.1.3.27), encoded by peg.513.
- ATP + 1,2-Diacyl-sn-glycerol ditetradecanoyl <=> ADP + 1,2-ditetradecanoyl-sn-glycerol 3-phosphate in the cytosol. diacylglycerol kinase (n-C14:0) (EC 2.7.1.107), encoded by (peg.1623) or (peg.2947).
- H2O + 1-tetradecanoyl-sn-glycerol 3-phosphate <=> H+ + Glycerol-3-phosphate + Myristic acid in the cytosol. Lysophospholipase L1 (2-acylglycerophosphotidate, n-C14:0) (periplasm) (EC 3.1.1.5), encoded by (peg.4490) or (peg.5092).
- Glycerol-3-phosphate + Palmitoyl-ACP => ACP + 1-hexadecanoyl-sn-glycerol 3-phosphate in the cytosol. glycerol-3-phosphate acyltransferase (C16:0) (EC 2.3.1.15), encoded by (peg.1507) or (peg.1896 and peg.388).
- CoA + 13-methyl-tetra-decanoyl-ACP <=> fa3coa + ACP in the cytosol. 13-methyl-tetra-decanoyl-ACP:[acyl-carrier-protein] transferase (EC 2.3.1.0), encoded by peg.1897.
- CoA + 12-methyl-tetra-decanoyl-ACP <=> fa4coa + ACP in the cytosol. 12-methyl-tetra-decanoyl-ACP:[acyl-carrier-protein] transferase (EC 2.3.1.0), encoded by peg.1897.
- Glycerol-3-phosphate + fa4coa => CoA + 1-anteisopentadecanoyl-sn-glycerol 3-phosphate in the cytosol. anteisopentadecanoyl-glycerol-3-phosphate O-acyltransferase (EC 2.3.1.15), encoded by (peg.1507) or (peg.1896 and peg.388).
- fa4coa + 1-anteisopentadecanoyl-sn-glycerol 3-phosphate => CoA + 1,2-dianteisopentadecanoyl-sn-glycerol 3-phosphate in the cytosol. anteisopentadecanoyl-1-acylglycerol-3-phosphate O-acyltransferase (EC 2.3.1.51), encoded by (peg.1829) or (peg.58) or (peg.914).
- ATP + 1,2-Dianteisopentadecanoyl-sn-glycerol <=> ADP + 1,2-dianteisopentadecanoyl-sn-glycerol 3-phosphate in the cytosol. anteisopentadecanoyl-Diacylglycerol kinase (EC 2.7.1.107), encoded by (peg.1623) or (peg.2947).
- CTP + 1,2-dianteisopentadecanoyl-sn-glycerol 3-phosphate <=> PPi + CDP-1,2-dianteisopentadecanoylglycerol in the cytosol. anteisopentadecanoyl-phosphatidate cytidylyltransferase (EC 2.7.7.41), encoded by peg.1583.
- L-Serine + CDP-1,2-dianteisopentadecanoylglycerol => CMP + H+ + Dianteisopentadecanoylphosphatidylserine in the cytosol. anteisopentadecanoyl-CDPdiacylglycerol-serine O-phosphatidyltransferase (EC 2.7.8.8), encoded by peg.4616.
- 2 H+ + Dianteisopentadecanoylphosphatidylserine <=> CO2 + Dianteisopentadecanoylphosphatidylethanolamine in the cytosol. anteisopentadecanoyl-phosphatidylserine decarboxylase (EC 4.1.1.65), encoded by peg.4841.
- Glycerol-3-phosphate + CDP-1,2-dianteisopentadecanoylglycerol <=> CMP + Dianteisopentadecanoylphosphatidylglycerophosphate in the cytosol. anteisopentadecanoyl-CDPdiacylglycerol:sn-glycerol-3-phosphate 3-phosphatidyltransferase (EC 2.7.8.5), encoded by peg.4047.
- H2O + Dianteisopentadecanoylphosphatidylglycerophosphate => Phosphate + H+ + Dianteisopentadecanoylphosphatidylglycerol in the cytosol. anteisopentadecanoyl-Phosphatidylglycerophosphate phosphohydrolase (EC 3.1.3.27), encoded by peg.513.
- 2-Methylbutyryl-CoA + ACP <=> CoA + 2-methylbutyryl-ACP in the cytosol. 2-methylbutanoyl-CoA:[acyl-carrier-protein] transferase (EC 2.3.1.0), encoded by peg.1897.
- H+ + Malonyl-acyl-carrierprotein- + 2-methylbutyryl-ACP => CO2 + ACP + 4-methyl-3-oxo-hexanoyl-ACP in the cytosol. 4-methyl-3-oxo-hexanoyl-ACP:malonyl-[acyl-carrier-protein] C-acyltransferase (decarboxylating) (EC 2.3.1.0), encoded by peg.1900 and peg.4323.
- CoA + Myristoyl-ACP <=> Myristoyl-CoA + ACP in the cytosol. tetradecanoyl-ACP:[acyl-carrier-protein] transferase (EC 2.3.1.1), encoded by peg.1897.
- CoA + 14-methyl-hexa-decanoyl-ACP <=> fa12coa + ACP in the cytosol. 14-methyl-hexa-decanoyl-ACP:[acyl-carrier-protein] transferase (EC 2.3.1.0), encoded by peg.1897.
- CoA + 15-methyl-hexa-decanoyl-ACP <=> fa11coa + ACP in the cytosol. 15-methyl-hexa-decanoyl-ACP:[acyl-carrier-protein] transferase (EC 2.3.1.0), encoded by peg.1897.
- fa11coa + 1-isoheptadecanoyl-sn-glycerol 3-phosphate => CoA + 1,2-diisoheptadecanoyl-sn-glycerol 3-phosphate in the cytosol. isoheptadecanoyl-1-acylglycerol-3-phosphate O-acyltransferase (EC 2.3.1.51), encoded by (peg.1829) or (peg.58) or (peg.914).
- ATP + 1,2-Diisoheptadecanoyl-sn-glycerol <=> ADP + 1,2-diisoheptadecanoyl-sn-glycerol 3-phosphate in the cytosol. isoheptadecanoyl-Diacylglycerol kinase (EC 2.7.1.107), encoded by (peg.1623) or (peg.2947).
- CTP + 1,2-diisoheptadecanoyl-sn-glycerol 3-phosphate <=> PPi + CDP-1,2-diisoheptadecanoylglycerol in the cytosol. isoheptadecanoyl-phosphatidate cytidylyltransferase (EC 2.7.7.41), encoded by peg.1583.
- L-Serine + CDP-1,2-diisoheptadecanoylglycerol => CMP + H+ + Diisoheptadecanoylphosphatidylserine in the cytosol. isoheptadecanoyl-CDPdiacylglycerol-serine O-phosphatidyltransferase (EC 2.7.8.8), encoded by peg.4616.
- 2 H+ + Diisoheptadecanoylphosphatidylserine <=> CO2 + Diisoheptadecanoylphosphatidylethanolamine in the cytosol. isoheptadecanoyl-phosphatidylserine decarboxylase (EC 4.1.1.65), encoded by peg.4841.
- Glycerol-3-phosphate + fa11coa => CoA + 1-isoheptadecanoyl-sn-glycerol 3-phosphate in the cytosol. isoheptadecanoyl-glycerol-3-phosphate O-acyltransferase (EC 2.3.1.15), encoded by (peg.1507) or (peg.1896 and peg.388).
- CoA + Octodecanoyl-ACP <=> strcoa + ACP in the cytosol. stearyl-ACP:[acyl-carrier-protein] transferase (EC 2.3.1.3), encoded by peg.1897.
- strcoa + 1-octadecanoyl-sn-glycerol 3-phosphate => CoA + 1,2-dioctadecanoyl-sn-glycerol 3-phosphate in the cytosol. stearoyl-1-acylglycerol-3-phosphate O-acyltransferase (EC 2.3.1.51), encoded by (peg.1829) or (peg.58) or (peg.914).
- CTP + 1,2-dioctadecanoyl-sn-glycerol 3-phosphate <=> PPi + CDP-1,2-dioctadecanoylglycerol in the cytosol. CDP-diacylglycerol synthetase (n-C18:0) (EC 2.7.7.41), encoded by peg.1583.
- L-Serine + CDP-1,2-dioctadecanoylglycerol => CMP + H+ + phosphatidylserine dioctadecanoyl in the cytosol. Phosphatidylserine syntase (n-C18:0) (EC 2.7.8.8), encoded by peg.4616.
- 2 H+ + phosphatidylserine dioctadecanoyl <=> CO2 + phosphatidylethanolamine dioctadecanoyl in the cytosol. Phosphatidylserine decarboxylase (n-C18:0) (EC 4.1.1.65), encoded by peg.4841.
- ATP + 1,2-Diacyl-sn-glycerol dioctadecanoyl <=> ADP + 1,2-dioctadecanoyl-sn-glycerol 3-phosphate in the cytosol. diacylglycerol kinase (n-C18:0) (EC 2.7.1.107), encoded by (peg.1623) or (peg.2947).
- Glycerol-3-phosphate + strcoa => CoA + 1-octadecanoyl-sn-glycerol 3-phosphate in the cytosol. stearoyl-glycerol-3-phosphate O-acyltransferase (EC 2.3.1.15), encoded by (peg.1507) or (peg.1896 and peg.388).
- H2O + 1-octadecanoyl-sn-glycerol 3-phosphate <=> H+ + Glycerol-3-phosphate + ocdca in the cytosol. Lysophospholipase L1 (2-acylglycerophosphotidate, n-C18:0) (periplasm) (EC 3.1.1.5), encoded by (peg.4490) or (peg.5092).
- Glycerol-3-phosphate + CDP-1,2-dihexadecanoylglycerol <=> CMP + Phosphatidylglycerophosphate dihexadecanoyl in the cytosol. Phosphatidylglycerol synthase (n-C16:0) (EC 2.7.8.5), encoded by peg.4047.
- H2O + Phosphatidylglycerophosphate dihexadecanoyl => Phosphate + H+ + Phosphatidylglycerol dihexadecanoyl in the cytosol. phosphatidylglycerol phosphate phosphatase (n-C16:0) (EC 3.1.3.27), encoded by peg.513.
- Glycerol-3-phosphate + Tetradecenoyl-ACP => ACP + 1-tetradec-7-enoyl-sn-glycerol 3-phosphate in the cytosol. glycerol-3-phosphate acyltransferase (C14:1) (EC 2.3.1.15), encoded by (peg.1507) or (peg.1896 and peg.388).
- Tetradecenoyl-ACP + 1-tetradec-7-enoyl-sn-glycerol 3-phosphate => ACP + 1,2-ditetradec-7-enoyl-sn-glycerol 3-phosphate in the cytosol. 1-tetradec-7-enoyl-sn-glycerol 3-phosphate O-acyltransferase (n-C14:1) (EC 2.3.1.51), encoded by (peg.1829) or (peg.58) or (peg.914).
- ATP + 1,2-Diacyl-sn-glycerol ditetradec-7-enoyl <=> ADP + 1,2-ditetradec-7-enoyl-sn-glycerol 3-phosphate in the cytosol. diacylglycerol kinase (n-C14:1) (EC 2.7.1.107), encoded by (peg.1623) or (peg.2947).
- CTP + 1,2-ditetradec-7-enoyl-sn-glycerol 3-phosphate <=> PPi + CDP-1,2-ditetradec-7-enoylglycerol in the cytosol. CDP-diacylglycerol synthetase (n-C14:1) (EC 2.7.7.41), encoded by peg.1583.
- L-Serine + CDP-1,2-ditetradec-7-enoylglycerol => CMP + H+ + phosphatidylserine ditetradec-7-enoyl in the cytosol. Phosphatidylserine syntase (n-C14:1) (EC 2.7.8.8), encoded by peg.4616.
- 2 H+ + phosphatidylserine ditetradec-7-enoyl <=> CO2 + phosphatidylethanolamine ditetradec-7-enoyl in the cytosol. Phosphatidylserine decarboxylase (n-C14:1) (EC 4.1.1.65), encoded by peg.4841.
- Glycerol-3-phosphate + CDP-1,2-ditetradec-7-enoylglycerol <=> CMP + Phosphatidylglycerophosphate ditetradec-7-enoyl in the cytosol. Phosphatidylglycerol synthase (n-C14:1) (EC 2.7.8.5), encoded by peg.4047.
- H2O + Phosphatidylglycerophosphate ditetradec-7-enoyl => Phosphate + H+ + Phosphatidylglycerol ditetradec-7-enoyl in the cytosol. phosphatidylglycerol phosphate phosphatase (n-C14:1) (EC 3.1.3.27), encoded by peg.513.
- H2O + 1-tetradec-7-enoyl-sn-glycerol 3-phosphate <=> H+ + Glycerol-3-phosphate + tetradecenoate in the cytosol. Lysophospholipase L1 (2-acylglycerophosphotidate, n-C14:1) (periplasm) (EC 3.1.1.5), encoded by (peg.4490) or (peg.5092).
- Glycerol-3-phosphate + Dodecanoyl-ACP => ACP + 1-dodecanoyl-sn-glycerol 3-phosphate in the cytosol. glycerol-3-phosphate acyltransferase (C12:0) (EC 2.3.1.15), encoded by (peg.1507) or (peg.1896 and peg.388).
- Dodecanoyl-ACP + 1-dodecanoyl-sn-glycerol 3-phosphate => ACP + 1,2-didodecanoyl-sn-glycerol 3-phosphate in the cytosol. 1-tetradecanoyl-sn-glycerol 3-phosphate O-acyltransferase (n-C12:0) (EC 2.3.1.51), encoded by (peg.1829) or (peg.58) or (peg.914).
- ATP + 1,2-Diacyl-sn-glycerol didodecanoyl <=> ADP + 1,2-didodecanoyl-sn-glycerol 3-phosphate in the cytosol. diacylglycerol kinase (n-C12:0) (EC 2.7.1.107), encoded by (peg.1623) or (peg.2947).
- CTP + 1,2-didodecanoyl-sn-glycerol 3-phosphate <=> PPi + CDP-1,2-didodecanoylglycerol in the cytosol. CDP-diacylglycerol synthetase (n-C12:0) (EC 2.7.7.41), encoded by peg.1583.
- L-Serine + CDP-1,2-didodecanoylglycerol => CMP + H+ + phosphatidylserine didodecanoyl in the cytosol. Phosphatidylserine syntase (n-C12:0) (EC 2.7.8.8), encoded by peg.4616.
- 2 H+ + phosphatidylserine didodecanoyl <=> CO2 + phosphatidylethanolamine didodecanoyl in the cytosol. Phosphatidylserine decarboxylase (n-C12:0) (EC 4.1.1.65), encoded by peg.4841.
- Glycerol-3-phosphate + CDP-1,2-dihexadec-9-enoylglycerol <=> CMP + Phosphatidylglycerophosphate dihexadec-9-enoyl in the cytosol. Phosphatidylglycerol synthase (n-C16:1) (EC 2.7.8.5), encoded by peg.4047.
- H2O + Phosphatidylglycerophosphate dihexadec-9-enoyl => Phosphate + H+ + Phosphatidylglycerol dihexadec-9-enoyl in the cytosol. phosphatidylglycerol phosphate phosphatase (n-C16:1) (EC 3.1.3.27), encoded by peg.513.
- H2O + 2-tetradec-7-enoyl-sn-glycerol 3-phosphate <=> H+ + Glycerol-3-phosphate + tetradecenoate in the cytosol. Lysophospholipase L2 (2-acylglycerophosphotidate, n-C14:1) (EC 3.1.1.5), encoded by (peg.4490) or (peg.5092).
- Glycerol-3-phosphate + Octadecanoyl-ACP => ACP + 1-octadecanoyl-sn-glycerol 3-phosphate in the cytosol. glycerol-3-phosphate acyltransferase (C18:0) (EC 2.3.1.15), encoded by (peg.1507) or (peg.1896 and peg.388).
- Octadecanoyl-ACP + 1-octadecanoyl-sn-glycerol 3-phosphate => ACP + 1,2-dioctadecanoyl-sn-glycerol 3-phosphate in the cytosol. 1-octadecanoyl-sn-glycerol 3-phosphate O-acyltransferase (n-C18:0) (EC 2.3.1.51), encoded by (peg.1829) or (peg.58) or (peg.914).
- Glycerol-3-phosphate + CDP-1,2-dioctadec-11-enoylglycerol <=> CMP + Phosphatidylglycerophosphate dioctadec-11-enoyl in the cytosol. Phosphatidylglycerol synthase (n-C18:1) (EC 2.7.8.5), encoded by peg.4047.
- H2O + Phosphatidylglycerophosphate dioctadec-11-enoyl => Phosphate + H+ + Phosphatidylglycerol dioctadec-11-enoyl in the cytosol. phosphatidylglycerol phosphate phosphatase (n-C18:1) (EC 3.1.3.27), encoded by peg.513.
- H2O + 2-dodecanoyl-sn-glycerol 3-phosphate <=> H+ + Glycerol-3-phosphate + ddca in the cytosol. Lysophospholipase L2 (2-acylglycerophosphotidate, n-C12:0) (EC 3.1.1.5), encoded by (peg.4490) or (peg.5092).
- Glycerol-3-phosphate + Hexadecenoyl-ACP => ACP + 1-hexadec-9-enoyl-sn-glycerol 3-phosphate in the cytosol. glycerol-3-phosphate acyltransferase (C16:1) (EC 2.3.1.15), encoded by (peg.1507) or (peg.1896 and peg.388).
- Hexadecenoyl-ACP + 1-hexadec-9-enoyl-sn-glycerol 3-phosphate => ACP + 1,2-dihexadec-9-enoyl-sn-glycerol 3-phosphate in the cytosol. 1-hexadec-7-enoyl-sn-glycerol 3-phosphate O-acyltransferase (n-C16:1) (EC 2.3.1.51), encoded by (peg.1829) or (peg.58) or (peg.914).
- ATP + 1,2-Diacyl-sn-glycerol dihexadec-9-enoyl <=> ADP + 1,2-dihexadec-9-enoyl-sn-glycerol 3-phosphate in the cytosol. diacylglycerol kinase (n-C16:1) (EC 2.7.1.107), encoded by (peg.1623) or (peg.2947).
- CTP + 1,2-dihexadec-9-enoyl-sn-glycerol 3-phosphate <=> PPi + CDP-1,2-dihexadec-9-enoylglycerol in the cytosol. CDP-diacylglycerol synthetase (n-C16:1) (EC 2.7.7.41), encoded by peg.1583.
- L-Serine + CDP-1,2-dihexadec-9-enoylglycerol => CMP + H+ + phosphatidylserine dihexadec-9-enoyl in the cytosol. Phosphatidylserine syntase (n-C16:1) (EC 2.7.8.8), encoded by peg.4616.
- 2 H+ + phosphatidylserine dihexadec-9-enoyl <=> CO2 + phosphatidylethanolamine dihexadec-9enoyl in the cytosol. Phosphatidylserine decarboxylase (n-C16:1) (EC 4.1.1.65), encoded by peg.4841.
- H2O + 2-hexadec-9-enoyl-sn-glycerol 3-phosphate <=> H+ + Glycerol-3-phosphate + hexadecenoate in the cytosol. Lysophospholipase L2 (2-acylglycerophosphotidate, n-C16:1) (EC 3.1.1.5), encoded by (peg.4490) or (peg.5092).
- H2O + 1-octadec-11-enoyl-sn-glycerol 3-phosphate <=> H+ + Glycerol-3-phosphate + octadecenoate in the cytosol. Lysophospholipase L1 (2-acylglycerophosphotidate, n-C18:1) (periplasm) (EC 3.1.1.5), encoded by (peg.4490) or (peg.5092).
- Glycerol-3-phosphate + Octadecenoyl-ACP => ACP + 1-octadec-11-enoyl-sn-glycerol 3-phosphate in the cytosol. glycerol-3-phosphate acyltransferase (C18:1) (EC 2.3.1.15), encoded by (peg.1507) or (peg.1896 and peg.388).
- Octadecenoyl-ACP + 1-octadec-11-enoyl-sn-glycerol 3-phosphate => ACP + 1,2-dioctadec-11-enoyl-sn-glycerol 3-phosphate in the cytosol. 1-octadec-7-enoyl-sn-glycerol 3-phosphate O-acyltransferase (n-C18:1) (EC 2.3.1.51), encoded by (peg.1829) or (peg.58) or (peg.914).
- CTP + 1,2-dioctadec-11-enoyl-sn-glycerol 3-phosphate <=> PPi + CDP-1,2-dioctadec-11-enoylglycerol in the cytosol. CDP-diacylglycerol synthetase (n-C18:1) (EC 2.7.7.41), encoded by peg.1583.
- L-Serine + CDP-1,2-dioctadec-11-enoylglycerol => CMP + H+ + phosphatidylserine dioctadec-11-enoyl in the cytosol. Phosphatidylserine syntase (n-C18:1) (EC 2.7.8.8), encoded by peg.4616.
- 2 H+ + phosphatidylserine dioctadec-11-enoyl <=> CO2 + phosphatidylethanolamine dioctadec-11-enoyl in the cytosol. Phosphatidylserine decarboxylase (n-C18:1) (EC 4.1.1.65), encoded by peg.4841.
- ATP + 1,2-Diacyl-sn-glycerol dioctadec-11-enoyl <=> ADP + 1,2-dioctadec-11-enoyl-sn-glycerol 3-phosphate in the cytosol. diacylglycerol kinase (n-C18:1) (EC 2.7.1.107), encoded by (peg.1623) or (peg.2947).
- H2O + 1-Acyl-sn-glycero-3-phosphoglycerol octadec-11-enoyl <=> H+ + Glycerophosphoglycerol + octadecenoate in the cytosol. Lysophospholipase L1 (2-acylglycerophosphoglycerol, n-C18:1) (periplasm) (EC 3.1.1.5), encoded by (peg.4490) or (peg.5092).
- H2O + 1-Acyl-sn-glycero-3-phosphoglycerol hexadec-9-enoyl <=> H+ + Glycerophosphoglycerol + hexadecenoate in the cytosol. Lysophospholipase L1 (2-acylglycerophosphoglycerol, n-C16:1) (periplasm) (EC 3.1.1.5), encoded by (peg.4490) or (peg.5092).
- H2O + 2-Acyl-sn-glycero-3-phosphoglycerol dodecanoyl <=> H+ + ddca + Glycerophosphoglycerol in the cytosol. Lysophospholipase L2 (2-acylglycerophosphoglycerol, n-C12:0) (EC 3.1.1.5), encoded by (peg.4490) or (peg.5092).
- H2O + 2-Acyl-sn-glycero-3-phosphoethanolamine dodecanoyl <=> H+ + Glycerophosphoethanolamine + ddca in the cytosol. Lysophospholipase L2 (2-acylglycerophosphoethanolamine, n-C12:0) (EC 3.1.1.5), encoded by (peg.4490) or (peg.5092).
- H2O + 2-Acyl-sn-glycero-3-phosphoethanolamine (n-C16:0) <=> H+ + Palmitate + Glycerophosphoethanolamine in the cytosol. Lysophospholipase L2 (2-acylglycerophosphoethanolamine, n-C16:0) (EC 3.1.1.5), encoded by (peg.4490) or (peg.5092).
- H+ [extracellular] + Palmitate [extracellular] <=> H+ [cytosol] + Palmitate [cytosol]. Hexadecanoate transport via proton symport, encoded by peg.1676.
- H2O + 2-Acyl-sn-glycero-3-phosphoglycerol hexadecanoyl <=> H+ + Palmitate + Glycerophosphoglycerol in the cytosol. Lysophospholipase L2 (2-acylglycerophosphoglycerol, n-C16:0) (EC 3.1.1.5), encoded by (peg.4490) or (peg.5092).
- H2O + 2-Acyl-sn-glycero-3-phosphoglycerol hexadec-9-enoyl <=> H+ + Glycerophosphoglycerol + hexadecenoate in the cytosol. Lysophospholipase L2 (2-acylglycerophosphoglycerol, n-C16:1) (EC 3.1.1.5), encoded by (peg.4490) or (peg.5092).
- H2O + 2-Acyl-sn-glycero-3-phosphoglycerol tetradec-7-enoyl <=> H+ + Glycerophosphoglycerol + tetradecenoate in the cytosol. Lysophospholipase L2 (2-acylglycerophosphoglycerol, n-C14:1) (EC 3.1.1.5), encoded by (peg.4490) or (peg.5092).
- H2O + 1-Acyl-sn-glycero-3-phosphoglycerol tetradec-7-enoyl <=> H+ + Glycerophosphoglycerol + tetradecenoate in the cytosol. Lysophospholipase L1 (2-acylglycerophosphoglycerol, n-C14:1) (periplasm) (EC 3.1.1.5), encoded by (peg.4490) or (peg.5092).
- H2O + 1-Acyl-sn-glycero-3-phosphoglycerol tetradecanoyl <=> H+ + Glycerophosphoglycerol + Myristic acid in the cytosol. Lysophospholipase L1 (2-acylglycerophosphoglycerol, n-C14:0) (periplasm) (EC 3.1.1.5), encoded by (peg.4490) or (peg.5092).
- H2O + 1-Acyl-sn-glycero-3-phosphoglycerol octadecanoyl <=> H+ + ocdca + Glycerophosphoglycerol in the cytosol. Lysophospholipase L1 (2-acylglycerophosphoglycerol, n-C18:0) (periplasm) (EC 3.1.1.5), encoded by (peg.4490) or (peg.5092).
- H+ [extracellular] + ocdca [extracellular] <=> H+ [cytosol] + ocdca [cytosol]. Octadecanoate transport via proton symport, encoded by peg.1676.
- ATP + CoA + H+ + ocdca => PPi + AMP + strcoa in the cytosol. fatty-acid--CoA ligase (octadecanoate) (EC 6.2.1.3), encoded by (peg.2018) or (peg.2683) or (peg.2740) or (peg.3426) or (peg.4019) or (peg.4488 and peg.4489).
- H2O + 2-Acyl-sn-glycero-3-phosphoethanolamine (n-C18:0) <=> H+ + Glycerophosphoethanolamine + ocdca in the cytosol. Lysophospholipase L2 (2-acylglycerophosphoethanolamine, n-C18:0) (EC 3.1.1.5), encoded by (peg.4490) or (peg.5092).
- H2O + 1-Acyl-sn-glycero-3-phosphoethanolamine tetradecanoyl <=> H+ + Glycerophosphoethanolamine + Myristic acid in the cytosol. Lysophospholipase L1 (2-acylglycerophosphoethanolamine, n-C14:0) (periplasm) (EC 3.1.1.5), encoded by (peg.4490) or (peg.5092).
- H2O + 2-Acyl-sn-glycero-3-phosphoethanolamine tetradecanoyl <=> H+ + Glycerophosphoethanolamine + Myristic acid in the cytosol. Lysophospholipase L2 (2-acylglycerophosphoethanolamine, n-C14:0) (EC 3.1.1.5), encoded by (peg.4490) or (peg.5092).
- ATP + CoA + H+ + Myristic acid => PPi + AMP + Myristoyl-CoA in the cytosol. fatty-acid--CoA ligase (tetradecanoate) (EC 6.2.1.3), encoded by (peg.2018) or (peg.2683) or (peg.2740) or (peg.3426) or (peg.4019) or (peg.4488 and peg.4489).
- H2O + 2-Acyl-sn-glycero-3-phosphoglycerol tetradecanoyl <=> H+ + Glycerophosphoglycerol + Myristic acid in the cytosol. Lysophospholipase L2 (2-acylglycerophosphoglycerol, n-C14:0) (EC 3.1.1.5), encoded by (peg.4490) or (peg.5092).
- H2O + 2-Acyl-sn-glycero-3-phosphoglycerol octadecanoyl <=> H+ + ocdca + Glycerophosphoglycerol in the cytosol. Lysophospholipase L2 (2-acylglycerophosphoglycerol, n-C18:0) (EC 3.1.1.5), encoded by (peg.4490) or (peg.5092).
- H+ [extracellular] + Myristic acid [extracellular] <=> H+ [cytosol] + Myristic acid [cytosol]. Tetradecanoate transport via proton symport, encoded by peg.1676.
- ATP + CoA + H+ + hexadecenoate => PPi + AMP + Hexadecenoyl-CoA in the cytosol. fatty-acid--CoA ligase (hexadecenoate), peroxisomal (EC 6.2.1.3), encoded by (peg.2018) or (peg.2683) or (peg.2740) or (peg.3426) or (peg.4019) or (peg.4488 and peg.4489).
- ATP + CoA + H+ + octadecenoate => PPi + AMP + Octadecenoyl-CoA in the cytosol. fatty-acid--CoA ligase (octadecenoate) (EC 6.2.1.3), encoded by (peg.2018) or (peg.2683) or (peg.2740) or (peg.3426) or (peg.4019) or (peg.4488 and peg.4489).
- NADPH + H+ + 4-methyl-3-oxo-hexanoyl-ACP <=> NADP + 4-methyl-3-hydroxy-hexanoyl-ACP in the cytosol. 4-methyl-3-oxo-hexanoyl-ACP:NADP+ oxidoreductase (EC 1.1.1.0), encoded by (peg.1898) or (peg.2515) or (peg.2757) or (peg.574).
- 4-methyl-3-hydroxy-hexanoyl-ACP <=> H2O + 4-methyl-trans-hex-2-enoyl-ACP in the cytosol. 4-methyl-3-hydroxy-hexanoyl-ACP hydro-lyase (EC 4.2.1.0), encoded by peg.1589.
- NADH + H+ + 4-methyl-trans-hex-2-enoyl-ACP => NAD + 4-methyl-hexanoyl-ACP in the cytosol. 4-methyl-trans-hex-2-enoyl-ACP:NAD+ oxidoreductase (A-specific) (EC 1.3.1.0), encoded by GAPFILLING.
- H+ + Malonyl-acyl-carrierprotein- + 4-methyl-hexanoyl-ACP => CO2 + ACP + 6-methyl-3-oxo-octanoyl-ACP in the cytosol. 4-methyl-hexanoyl-ACP:malonyl-[acyl-carrier-protein] C-acyltransferase (decarboxylating) (EC 2.3.1.0), encoded by peg.1900 and peg.4323.
- NADPH + H+ + 6-methyl-3-oxo-octanoyl-ACP <=> NADP + 6-methyl-3-hydroxy-octanoyl-ACP in the cytosol. 6-methyl-3-oxo-octanoyl-ACP:NADP+ oxidoreductase (EC 1.1.1.0), encoded by (peg.1898) or (peg.2515) or (peg.2757) or (peg.574).
- 6-methyl-3-hydroxy-octanoyl-ACP <=> H2O + 6-methyl-trans-oct-2-enoyl-ACP in the cytosol. 6-methyl-3-hydroxy-octanoyl-ACP hydro-lyase (EC 4.2.1.0), encoded by peg.1589.
- NADH + H+ + 6-methyl-trans-oct-2-enoyl-ACP => NAD + 6-methyl-octanoyl-ACP in the cytosol. 6-methyl-trans-oct-2-enoyl-ACP:NAD+ oxidoreductase (A-specific) (EC 1.3.1.0), encoded by GAPFILLING.
- H+ + Malonyl-acyl-carrierprotein- + 6-methyl-octanoyl-ACP => CO2 + ACP + 8-methyl-3-oxo-decanoyl-ACP in the cytosol. 6-methyl-octanoyl-ACP:malonyl-[acyl-carrier-protein] C-acyltransferase (decarboxylating) (EC 2.3.1.0), encoded by peg.1900 and peg.4323.
- NADPH + H+ + 8-methyl-3-oxo-decanoyl-ACP <=> NADP + 8-methyl-3-hydroxy-decanoyl-ACP in the cytosol. 8-methyl-3-oxo-decanoyl-ACP:NADP+ oxidoreductase (EC 1.1.1.0), encoded by (peg.1898) or (peg.2515) or (peg.2757) or (peg.574).
- 8-methyl-3-hydroxy-decanoyl-ACP <=> H2O + 8-methyl-trans-dec-2-enoyl-ACP in the cytosol. 8-methyl-3-hydroxy-decanoyl-ACP hydro-lyase (EC 4.2.1.0), encoded by peg.1589.
- NADH + H+ + 8-methyl-trans-dec-2-enoyl-ACP => NAD + 8-methyl-decanoyl-ACP in the cytosol. 8-methyl-trans-dec-2-enoyl-ACP:NAD+ oxidoreductase (A-specific) (EC 1.3.1.0), encoded by GAPFILLING.
- H+ + Malonyl-acyl-carrierprotein- + 8-methyl-decanoyl-ACP => CO2 + ACP + 10-methyl-3-oxo-dodecanoyl-ACP in the cytosol. 8-methyl-decanoyl-ACP:malonyl-[acyl-carrier-protein] C-acyltransferase (decarboxylating) (EC 2.3.1.0), encoded by peg.1900 and peg.4323.
- NADPH + H+ + 10-methyl-3-oxo-dodecanoyl-ACP <=> NADP + 10-methyl-3-hydroxy-dodecanoyl-ACP in the cytosol. 10-methyl-3-oxo-dodecanoyl-ACP:NADP+ oxidoreductase (EC 1.1.1.0), encoded by (peg.1898) or (peg.2515) or (peg.2757) or (peg.574).
- 10-methyl-3-hydroxy-dodecanoyl-ACP <=> H2O + 10-methyl-trans-dodec-2-enoyl-ACP in the cytosol. 10-methyl-3-hydroxy-dodecanoyl-ACP hydro-lyase (EC 4.2.1.0), encoded by peg.1589.
- NADPH + H+ + 10-methyl-trans-dodec-2-enoyl-ACP => NADP + 10-methyl-dodecanoyl-ACP in the cytosol. 10-methyl-trans-dodec-2-enoyl-ACP:NADP+ oxidoreductase (A-specific) (EC 1.3.1.0), encoded by GAPFILLING.
- H+ + Malonyl-acyl-carrierprotein- + 10-methyl-dodecanoyl-ACP => CO2 + ACP + 12-methyl-3-oxo-tetra-decanoyl-ACP in the cytosol. 10-methyl-dodecanoyl-ACP:malonyl-[acyl-carrier-protein] C-acyltransferase (decarboxylating) (EC 2.3.1.0), encoded by peg.1900 and peg.4323.
- NADPH + H+ + 12-methyl-3-oxo-tetra-decanoyl-ACP <=> NADP + 12-methyl-3-hydroxy-tetra-decanoyl-ACP in the cytosol. 12-methyl-3-oxo-tetra-decanoyl-ACP:NADP+ oxidoreductase (EC 1.1.1.0), encoded by (peg.1898) or (peg.2515) or (peg.2757) or (peg.574).
- 12-methyl-3-hydroxy-tetra-decanoyl-ACP <=> H2O + 12-methyl-trans-tetra-dec-2-enoyl-ACP in the cytosol. 12-methyl-3-hydroxy-tetra-decanoyl-ACP hydro-lyase (EC 4.2.1.0), encoded by peg.1589.
- NADH + H+ + 12-methyl-trans-tetra-dec-2-enoyl-ACP => NAD + 12-methyl-tetra-decanoyl-ACP in the cytosol. 12-methyl-trans-tetra-dec-2-enoyl-ACP:NAD+ oxidoreductase (A-specific) (EC 1.3.1.0), encoded by GAPFILLING.
- H+ + Malonyl-acyl-carrierprotein- + 12-methyl-tetra-decanoyl-ACP => CO2 + ACP + 14-methyl-3-oxo-hexa-decanoyl-ACP in the cytosol. 12-methyl-tetra-decanoyl-ACP:malonyl-[acyl-carrier-protein] C-acyltransferase (decarboxylating) (EC 2.3.1.0), encoded by peg.1900 and peg.4323.
- NADPH + H+ + 14-methyl-3-oxo-hexa-decanoyl-ACP <=> NADP + 14-methyl-3-hydroxy-hexa-decanoyl-ACP in the cytosol. 14-methyl-3-oxo-hexa-decanoyl-ACP:NADP+ oxidoreductase (EC 1.1.1.0), encoded by (peg.1898) or (peg.2515) or (peg.2757) or (peg.574).
- 14-methyl-3-hydroxy-hexa-decanoyl-ACP <=> H2O + 14-methyl-trans-hexa-dec-2-enoyl-ACP in the cytosol. 14-methyl-3-hydroxy-hexa-decanoyl-ACP hydro-lyase (EC 4.2.1.0), encoded by peg.1589.
- NADPH + H+ + 14-methyl-trans-hexa-dec-2-enoyl-ACP => NADP + 14-methyl-hexa-decanoyl-ACP in the cytosol. 14-methyl-trans-hexa-dec-2-enoyl-ACP:NADP+ oxidoreductase (A-specific) (EC 1.3.1.0), encoded by GAPFILLING.
- Palmitoyl-CoA + 1-hexadecanoyl-sn-glycerol 3-phosphate => CoA + 1,2-dihexadecanoyl-sn-glycerol 3-phosphate in the cytosol. palmitoyl-1-acylglycerol-3-phosphate O-acyltransferase (EC 2.3.1.51), encoded by (peg.1829) or (peg.58) or (peg.914).